One subsystem of AGORA2 Staphylococcus aureus subsp aureus ATCC 51811, a genome-scale metabolic model of Staphylococcus aureus subsp aureus ATCC 51811, version 2.01: 6 reactions and 6 genes.

1. D-Fructose 1-Phosphate D-Glyceraldehyde-3-Phosphate-Lyase, EC 4.1.2.13
   D-Fructose 1-phosphate <-> Dihydroxyacetone phosphate + D-Glyceraldehyde  (cytosol)
   Genes: HMPREF0782_RS15410
   Rhea 30854; KEGG R02568; MetaNetX MNXR99460

2. Hexokinase (D-Mannose:ATP), EC 2.7.1.1, 2.7.1.7
   ATP + D-Mannose -> ADP + H+ + D-Mannose 6-phosphate  (cytosol)
   Rhea 11031; KEGG R01326; MetaNetX MNXR95795

3. Mannose-6-Phosphate Isomerase, EC 5.3.1.8
   D-Mannose 6-phosphate <-> D-Fructose 6-phosphate  (cytosol)
   Genes: HMPREF0782_RS12870 or HMPREF0782_RS15320
   KEGG R01819; MetaNetX MNXR101382

4. mannitol-1-phosphate 5-dehydrogenase, EC 1.1.1.17
   D-Mannitol 1-phosphate + NAD+ <-> D-Fructose 6-phosphate + H+ + NADH  (cytosol)
   Genes: HMPREF0782_RS15265
   MetaNetX MNXR83262

5. Phosphomannomutase, EC 5.4.2.8
   D-Mannose 1-phosphate <-> D-Mannose 6-phosphate  (cytosol)
   Genes: HMPREF0782_RS13635
   Rhea 11143; KEGG R01818; MetaNetX MNXR101729

6. Hexokinase (D-Fructose:ATP), EC 2.7.1.1, 2.7.1.4
   ATP + D-Fructose -> ADP + D-Fructose 6-phosphate + H+  (cytosol)
   Genes: HMPREF0782_RS16235
   KEGG R00867; MetaNetX MNXR100614

Subsystem: Fructose and mannose metabolism